Histidine metabolism in Streptococcus infantis X
Subsystem of AGORA2 Streptococcus infantis X, a genome-scale metabolic model of Streptococcus infantis X, version 2.01. It holds 3 reactions and 4 genes.

- N-Formimidoyl-L-glutamate + H2O + H+ → Formamide + L-glutamate in the cytosol. formimidoylglutamase (EC 3.5.3.8), encoded by HMPREF1124_RS09380.
- H+ + L-histidine → CO2 + Histamine in the cytosol. Histidine Decarboxylase (EC 4.1.1.22, 4.1.1.28), encoded by WP_006152075.1 or HMPREF1124_RS06160.
- H2O + N-Formyl-L-aspartate ⇌ L-aspartate + Formate in the cytosol. N-Formyl-L-aspartate amidohydrolase, encoded by HMPREF1124_RS05515.

Genes: HMPREF1124_RS09380, WP_006152075.1, HMPREF1124_RS06160, HMPREF1124_RS05515